Transport reactions in Homo sapiens (part 19 of 21)
Subsystem of blankName (saracardoso/Metabolic_Models), a genome-scale metabolic model of Homo sapiens. It holds 4034 reactions and 586 genes.

- cytidine [extracellular] + H+ [extracellular] -> cytidine [cytosol] + H+ [cytosol]. Cytidine Transport in via Proton Symport, Reversible, encoded by SLC28A3. Closed in the default model.
- deoxyuridine [cytosol] <-> deoxyuridine [extracellular]. MAR05008, encoded by SLC29A1 or SLC29A2. PMID 12838422, 12006583, 14747464, 16595656, 17187757, 17279066, 7479738.
- deoxyuridine [extracellular] + Na+ [extracellular] -> deoxyuridine [cytosol] + Na+ [cytosol]. MAR06352, encoded by SLC28A2 or SLC28A1 or SLC28A3. PMID 12856181, 10772724. Closed in the default model.
- deoxyuridine [cytosol] -> deoxyuridine [nucleus]. MAR08868, no gene assigned. Closed in the default model.
- deoxyuridine [extracellular] + 2 Na+ [extracellular] -> deoxyuridine [cytosol] + 2 Na+ [cytosol]. MAR06362, encoded by SLC28A3. PMID 12856181. Closed in the default model.
- spermine [cytosol] -> spermine [extracellular]. MAR05013, encoded by SLC22A1. PMID 1526979. Closed in the default model.
- H+ [cytosol] + spermine [extracellular] <-> H+ [extracellular] + spermine [cytosol]. Spermine Transport via Proton Antiport, no gene assigned. PMID 21749716.
- ascorbate [extracellular] + Na+ [extracellular] -> ascorbate [cytosol] + Na+ [cytosol]. MAR05021, encoded by SLC23A2 or SLC23A1. PMID 14977409. Closed in the default model.
- ascorbate [cytosol] -> ascorbate [extracellular]. MAR08618, no gene assigned. Closed in the default model.
- ascorbate [extracellular] + 2 Na+ [extracellular] -> ascorbate [cytosol] + 2 Na+ [cytosol]. MAR06275, encoded by SLC23A2 or SLC23A1. PMID 12845532. Closed in the default model.
- ascorbate [extracellular] + ATP [cytosol] + H2O [cytosol] + 2 Na+ [extracellular] -> ADP [cytosol] + ascorbate [cytosol] + H+ [cytosol] + 2 Na+ [cytosol] + Pi [cytosol]. Transport of L-Ascorbate by Svct1 Or Svct2 Transporter, encoded by SLC23A2 or SLC23A1. PMID 18094143, 11396616, 17222174. Closed in the default model.
- uridine [cytosol] <-> uridine [extracellular]. MAR05035, encoded by SLC29A1 or SLC29A2. PMID 12838422, 12006583, 14747464, 16595656, 17187757, 17279066, 7479738.
- Na+ [extracellular] + uridine [extracellular] -> Na+ [cytosol] + uridine [cytosol]. MAR06351, encoded by SLC28A2 or SLC28A1. PMID 12856181, 10772724. Closed in the default model.
- uridine [cytosol] <-> uridine [mitochondria]. MAR07719, encoded by SLC29A1.
- uridine [cytosol] -> uridine [nucleus]. MAR08862, no gene assigned. Closed in the default model.
- uridine [cytosol] <-> uridine [lysosome]. MAR07718, encoded by SLC29A3.
- 2 Na+ [extracellular] + uridine [extracellular] -> 2 Na+ [cytosol] + uridine [cytosol]. MAR06358, encoded by SLC28A3. PMID 12856181. Closed in the default model.
- H+ [extracellular] + uridine [extracellular] -> H+ [cytosol] + uridine [cytosol]. Uridine Transport in via Proton Symport Reversible, encoded by SLC28A3. Closed in the default model.
- deoxyadenosine [extracellular] + Na+ [extracellular] -> deoxyadenosine [cytosol] + Na+ [cytosol]. MAR05039, encoded by SLC28A1. PMID 12856181, 10772724. Closed in the default model.
- deoxyadenosine [cytosol] <-> deoxyadenosine [extracellular]. MAR06367, encoded by SLC29A1 or SLC29A2. PMID 12838422, 12006583, 14747464, 16595656, 17187757, 17279066, 7479738.
- deoxyadenosine [extracellular] + 2 Na+ [extracellular] -> deoxyadenosine [cytosol] + 2 Na+ [cytosol]. MAR06363, encoded by SLC28A3. PMID 12856181. Closed in the default model.
- deoxycytidine [extracellular] + Na+ [extracellular] -> deoxycytidine [cytosol] + Na+ [cytosol]. MAR05040, encoded by SLC28A1. PMID 12856181, 10772724. Closed in the default model.
- deoxycytidine [cytosol] <-> deoxycytidine [extracellular]. MAR06368, encoded by SLC29A1 or SLC29A2. PMID 12838422, 12006583, 14747464, 16595656, 17187757, 17279066, 7479738.
- deoxycytidine [extracellular] + 2 Na+ [extracellular] -> deoxycytidine [cytosol] + 2 Na+ [cytosol]. MAR06364, encoded by SLC28A3. PMID 12856181. Closed in the default model.
- deoxycytidine [cytosol] <-> deoxycytidine [mitochondria]. MAR08475, encoded by SLC29A1 or SLC29A2. PMID 12838422, 12006583, 14747464, 16595656, 17187757, 17279066, 7479738.
- deoxycytidine [cytosol] <-> deoxycytidine [nucleus]. MAR08476, encoded by SLC29A1 or SLC29A2. PMID 12838422, 12006583, 14747464, 16595656, 17187757, 17279066, 7479738.
- deoxyguanosine [extracellular] + Na+ [extracellular] -> deoxyguanosine [cytosol] + Na+ [cytosol]. MAR05041, encoded by SLC28A2. PMID 12856181, 10772724. Closed in the default model.
- deoxyguanosine [cytosol] -> deoxyguanosine [extracellular]. MAR06366, encoded by SLC29A1 or SLC29A2. PMID 12838422, 12006583, 14747464, 16595656, 17187757, 17279066, 7479738. Closed in the default model.
- deoxyguanosine [extracellular] + 2 Na+ [extracellular] -> deoxyguanosine [cytosol] + 2 Na+ [cytosol]. MAR06359, encoded by SLC28A3. PMID 12856181. Closed in the default model.
- deoxyguanosine [cytosol] -> deoxyguanosine [mitochondria]. MAR04997, encoded by SLC29A1 or SLC29A2. PMID 12006583, 16595656, 17187757, 3566277.
- ATP [cytosol] + H2O [cytosol] + S-glutathionyl-2-4-dinitrobenzene [cytosol] -> ADP [cytosol] + H+ [cytosol] + Pi [cytosol] + S-glutathionyl-2-4-dinitrobenzene [extracellular]. MAR05444, encoded by ABCC5. Closed in the default model.
- ATP [cytosol] + H2O [cytosol] + S-glutathionyl-ethacrynic acid [cytosol] -> ADP [cytosol] + H+ [cytosol] + Pi [cytosol] + S-glutathionyl-ethacrynic acid [extracellular]. MAR05445, encoded by ABCC5. Closed in the default model.
- Fe2+ [extracellular] + H+ [extracellular] -> Fe2+ [cytosol] + H+ [cytosol]. MAR05987, encoded by SLC11A1 or SLC11A2 or SLC40A1. PMID 14530970.
- Fe2+ [cytosol] -> Fe2+ [extracellular]. MAR09197, encoded by SLC40A1. Closed in the default model.
- Fe2+ [cytosol] -> Fe2+ [mitochondria]. MAR05420, encoded by SLC25A37 or SLC25A28.
- Fe2+ [cytosol] + H+ [inner mitochondria] -> Fe2+ [mitochondria] + H+ [mitochondria]. Transport of Iron (Fe2+), Mitochondrial, no gene assigned. PMID 10383398, 12755454. Closed in the default model.
- H+ [extracellular] + zinc [extracellular] -> H+ [cytosol] + zinc [cytosol]. MAR05989, encoded by SLC7A6 or SLC39A14 or SLC11A2 or SLC39A8 or SLC39A5 or SLC39A6 or SLC39A3 or SLC39A1 or SLC39A4 or SLC39A2 or SLC39A10. PMID 14530970. Closed in the default model.
- zinc [cytosol] -> zinc [extracellular]. MAR06370, encoded by SLC30A1. PMID 12748859. Closed in the default model.
- H+ [extracellular] + thiamin [extracellular] -> H+ [cytosol] + thiamin [cytosol]. MAR06059, encoded by SLC19A2 or SLC19A3. PMID 14770311. Closed in the default model.
- ATP [cytosol] + H2O [cytosol] + thiamin [cytosol] -> ADP [cytosol] + H+ [cytosol] + Pi [cytosol] + thiamin [extracellular]. Transport of Thiamine, no gene assigned. PMID 10964259, 8254515. Closed in the default model.
- thiamin [extracellular] <-> thiamin [cytosol]. Thiamine Transprot (Passive - Red Blood Cell), no gene assigned. PMID 21749716.
- H+ [cytosol] + thiamin [extracellular] -> H+ [extracellular] + thiamin [cytosol]. Thiamine Transport in via Proton Antiport, encoded by SLC19A2 or SLC19A3. Closed in the default model.
- HCO3- [cytosol] + prostaglandin D2 [extracellular] + S-glutathionyl-2-4-dinitrobenzene [cytosol] -> HCO3- [extracellular] + prostaglandin D2 [cytosol] + S-glutathionyl-2-4-dinitrobenzene [extracellular]. MAR06185, encoded by SLCO1B1. PMID 14579113, 11076396. Closed in the default model.
- HCO3- [cytosol] + prostaglandin F2alpha [extracellular] + S-glutathionyl-2-4-dinitrobenzene [cytosol] -> HCO3- [extracellular] + prostaglandin F2alpha [cytosol] + S-glutathionyl-2-4-dinitrobenzene [extracellular]. MAR06200, encoded by SLCO1B1. PMID 14579113, 11076396. Closed in the default model.
- HCO3- [cytosol] + prostaglandin F2alpha [extracellular] + S-glutathionyl-ethacrynic acid [cytosol] -> HCO3- [extracellular] + prostaglandin F2alpha [cytosol] + S-glutathionyl-ethacrynic acid [extracellular]. MAR06201, encoded by SLCO1B1. PMID 14579113, 11076396. Closed in the default model.
- deoxyinosine [extracellular] + Na+ [extracellular] -> deoxyinosine [cytosol] + Na+ [cytosol]. MAR06354, encoded by SLC28A2 or SLC28A3. PMID 12856181, 10772724. Closed in the default model.
- deoxyinosine [cytosol] -> deoxyinosine [extracellular]. MAR06369, encoded by SLC29A1 or SLC29A2. PMID 12838422, 12006583, 14747464, 16595656, 17187757, 17279066, 7479738. Closed in the default model.
- deoxyinosine [extracellular] + 2 Na+ [extracellular] -> deoxyinosine [cytosol] + 2 Na+ [cytosol]. MAR06365, encoded by SLC28A3. PMID 12856181. Closed in the default model.
- nitrite [cytosol] <-> nitrite [extracellular]. MAR06991, no gene assigned.
- H+ [extracellular] + nitrite [extracellular] -> H+ [cytosol] + nitrite [cytosol]. Nitrite Dioxide Transport, Assumed Diffusion, no gene assigned. Closed in the default model.
- ATP [cytosol] + 2 Ca2+ [cytosol] + H2O [cytosol] -> ADP [cytosol] + 2 Ca2+ [extracellular] + H+ [cytosol] + Pi [cytosol]. MAR07629 (EC 3.6.3.8), encoded by ATP2C1 or ATP2B4 or ATP2C2 or ATP2B3 or ATP2B1 or ATP2A3 or ATP2B2 or ATP2A2 or ATP2A1. Closed in the default model.
- Ca2+ [extracellular] + 4 Na+ [cytosol] + NH4+ [extracellular] -> Ca2+ [cytosol] + 4 Na+ [extracellular] + NH4+ [cytosol]. Na+/Ca2+-NH4+ Antiport, encoded by SLC24A1 or SLC24A2. PMID 10484410, 10662833, 11294880, 12379639, 14770312, 9478004. Closed in the default model.
- Ca2+ [cytosol] + 3 Na+ [extracellular] -> Ca2+ [extracellular] + 3 Na+ [cytosol]. MAR07630, encoded by SLC8A3 or SLC8A2 or SLC8A1. Closed in the default model.
- Ca2+ [extracellular] <-> Ca2+ [cytosol]. Calcium (Ca+2) Transport via Diffusion (Extracellular to Cytosol), no gene assigned. PMID 21749716.
- Ca2+ [cytosol] + K+ [cytosol] + 4 Na+ [extracellular] -> Ca2+ [extracellular] + K+ [extracellular] + 4 Na+ [cytosol]. MAR07631, encoded by SLC24A1 or SLC24A4 or SLC24A2 or SLC24A3 or SLC24A5. Closed in the default model.
- Ca2+ [cytosol] + 4 Na+ [extracellular] + NH3 [cytosol] -> Ca2+ [extracellular] + 4 Na+ [cytosol] + NH3 [extracellular]. MAR07632, encoded by SLC24A1 or SLC24A2. Closed in the default model.
- ATP [cytosol] + Ca2+ [cytosol] + H2O [cytosol] -> ADP [cytosol] + Ca2+ [extracellular] + H+ [extracellular] + Pi [cytosol]. Ca ATPase (EC 3.6.3.6), encoded by ATP2B4 or ATP2B3 or ATP2B1 or ATP2B2. PMID 7876199, 8396145.
- Ca2+ [cytosol] + H+ [extracellular] + homocarnosine [cytosol] -> Ca2+ [extracellular] + H+ [cytosol] + homocarnosine [extracellular]. Transport of Homocarnosine, no gene assigned. PMID 24514908. Closed in the default model.
- D-aspartate [extracellular] + H+ [extracellular] + K+ [cytosol] + 3 Na+ [extracellular] -> D-aspartate [cytosol] + H+ [cytosol] + K+ [extracellular] + 3 Na+ [cytosol]. MAR07639, encoded by SLC1A3 or SLC1A6 or SLC1A1 or SLC1A2 or SLC1A7.
- D-aspartate [cytosol] <-> D-aspartate [peroxisome]. MAR07640, no gene assigned.
- D-aspartate [cytosol] -> D-aspartate [extracellular]. D-Aspartate Transport, Extracellular, no gene assigned. Closed in the default model.
- ATP [cytosol] + estradiol-17beta 3-glucuronide [cytosol] + H2O [cytosol] -> ADP [cytosol] + estradiol-17beta 3-glucuronide [extracellular] + H+ [cytosol] + Pi [cytosol]. MAR07650, encoded by ABCC4.
- estradiol-17beta 3-glucuronide [extracellular] + HCO3- [cytosol] -> estradiol-17beta 3-glucuronide [cytosol] + HCO3- [extracellular]. MAR07651, encoded by SLCO1A2 or SLCO4A1 or SLCO1B3 or SLCO1B1 or SLCO1C1. Closed in the default model.
- estradiol-17beta 3-glucuronide [cytosol] <-> estradiol-17beta 3-glucuronide [endoplasmic reticulum]. MAR07649, encoded by SLCO1A2 or SLCO4A1 or SLCO1B3 or SLCO1B1 or SLCO1C1.
- ATP [cytosol] + estradiol-17beta 3-glucuronide [extracellular] + H2O [cytosol] -> ADP [cytosol] + estradiol-17beta 3-glucuronide [cytosol] + H+ [cytosol] + Pi [cytosol]. 17Beta-Estradiol 3-Glucosiduronic Acid Transport by ABCa8, encoded by ABCA8. Closed in the default model.
- biotin [extracellular] + H+ [extracellular] -> biotin [cytosol] + H+ [cytosol]. MAR07666, encoded by SLC16A1.
- biotin [cytosol] <-> biotin [nucleus]. MAR07665, no gene assigned.
- biotin [cytosol] -> biotin [extracellular]. Release of Biotin Across the Basolatral Membrane, no gene assigned. PMID 1953660, 21749321.
- ATP [cytosol] + biotin [extracellular] + H2O [cytosol] + 2 Na+ [extracellular] -> ADP [cytosol] + biotin [cytosol] + H+ [cytosol] + 2 Na+ [cytosol] + Pi [cytosol]. MAR07667, encoded by SLC5A6. Closed in the default model.
- biotin [extracellular] + 2 Na+ [extracellular] -> biotin [cytosol] + 2 Na+ [cytosol]. MAR09609, encoded by SLC5A6. Closed in the default model.
- ATP [cytosol] + biotin [extracellular] + H2O [cytosol] + Na+ [extracellular] -> ADP [cytosol] + biotin [cytosol] + H+ [cytosol] + Na+ [cytosol] + Pi [cytosol]. Biotin Transport via Sodium Symport, encoded by SLC5A6. PMID 10329687, 10334869, 12646417, 15561972, 9516450. Closed in the default model.
- biotin [extracellular] + H+ [cytosol] -> biotin [cytosol] + H+ [extracellular]. Biotin Uptake (Antiport), encoded by SLC19A3. PMID 14770311, 15623830. Closed in the default model.
- vitamin D3 [cytosol] -> vitamin D3 [extracellular]. MAR08015, no gene assigned.
- 2 HCO3- [cytosol] + Na+ [cytosol] -> 2 HCO3- [extracellular] + Na+ [extracellular]. MAR08076, encoded by SLC4A7 or SLC4A4 or SLC4A9 or SLC4A5. Closed in the default model.
- 3 HCO3- [cytosol] + Na+ [cytosol] -> 3 HCO3- [extracellular] + Na+ [extracellular]. MAR08077, encoded by SLC4A7 or SLC4A4 or SLC4A9 or SLC4A5. Closed in the default model.
- acetone [extracellular] + H+ [extracellular] -> acetone [cytosol] + H+ [cytosol]. MAR08364, encoded by SLC16A7 or SLC16A3 or SLC16A1.
- acetone [cytosol] + H+ [inner mitochondria] -> acetone [mitochondria] + H+ [mitochondria]. MAR08365, encoded by SLC16A1.
- acetone [mitochondria] -> acetone [extracellular]. Free Diffusion, no gene assigned. PMID 4358819.
- bilirubin [extracellular] + HCO3- [cytosol] -> bilirubin [cytosol] + HCO3- [extracellular]. MAR08635, encoded by SLCO1B1. Closed in the default model.
- 2 ATP [cytosol] + 2 H2O [cytosol] + 3 L-metanephrine [cytosol] -> 2 ADP [cytosol] + 2 H+ [cytosol] + 3 L-metanephrine [extracellular] + 2 Pi [cytosol]. MAR08922, no gene assigned.
- L-metanephrine [extracellular] -> L-metanephrine [cytosol]. Transport of Metanephrine, no gene assigned. PMID 24870542. Closed in the default model.
- ATP [cytosol] + H2O [cytosol] + L-metanephrine [cytosol] -> ADP [cytosol] + H+ [cytosol] + L-metanephrine [extracellular] + Pi [cytosol]. Metanephrine Secretion via Secretory Vesicle (ATP Driven) (EC 1.1.1.37), no gene assigned. Closed in the default model.
- ATP [cytosol] + H2O [cytosol] + phylloquinone [extracellular] -> ADP [cytosol] + H+ [cytosol] + phylloquinone [cytosol] + Pi [cytosol]. MAR08923, no gene assigned. Closed in the default model.
- phylloquinone [cytosol] -> phylloquinone [extracellular]. Transport of Vitamin K into Lymph, no gene assigned. PMID 18841274. Closed in the default model.
- D-proline [extracellular] + H+ [extracellular] -> D-proline [cytosol] + H+ [cytosol]. MAR08929, encoded by SLC36A1. Closed in the default model.
- D-proline [cytosol] -> D-proline [extracellular]. D-Proline Transport, Extracellular, no gene assigned. Closed in the default model.
- HCO3- [cytosol] + prostaglandin D2 [extracellular] -> HCO3- [extracellular] + prostaglandin D2 [cytosol]. MAR08932, encoded by SLCO2A1. Closed in the default model.
- etiocholanolone [cytosol] <-> etiocholanolone [extracellular]. MAR09178, no gene assigned.
- D-ornithine [cytosol] -> D-ornithine [extracellular]. MAR09180, no gene assigned. Closed in the default model.
- D-ornithine [cytosol] + H+ [extracellular] <-> D-ornithine [extracellular] + H+ [cytosol]. Transport of Ornithine, Extracellular Space, no gene assigned. PMID 12807890.
- creatinine [cytosol] <-> creatinine [extracellular]. MAR09195, encoded by SLC22A2.
- creatinine [extracellular] + H+ [extracellular] -> creatinine [cytosol] + H+ [cytosol]. MAR09619, encoded by SLC47A1 or SLC47A2. Closed in the default model.
- coproporphyrin I [cytosol] <-> coproporphyrin I [extracellular]. MAR09649, no gene assigned.
- coproporphyrin I [extracellular] + HCO3- [cytosol] -> coproporphyrin I [cytosol] + HCO3- [extracellular]. Transport by OATP1B Carriers into Extracellular Space, encoded by SLCO1B3 or SLCO1B1. PMID 26383540. Closed in the default model.
- ATP [cytosol] + coproporphyrin I [cytosol] + H2O [cytosol] -> ADP [cytosol] + coproporphyrin I [extracellular] + H+ [cytosol] + Pi [cytosol]. Transport by Atb Binding Cassette Transporter ABCc2 into Extracellular Space (EC 3.6.3.44), encoded by ABCC2. PMID 19656454. Closed in the default model.
- coproporphyrin III [cytosol] <-> coproporphyrin III [extracellular]. MAR09650, no gene assigned.
- coproporphyrin III [extracellular] + HCO3- [cytosol] -> coproporphyrin III [cytosol] + HCO3- [extracellular]. Transport by OATP1B Carriers into Extracellular Space (EC 3.6.3.44), encoded by SLCO1B3 or SLCO1B1 or SLCO2B1. PMID 26383540. Closed in the default model.
- ATP [cytosol] + coproporphyrin III [cytosol] + H2O [cytosol] -> ADP [cytosol] + coproporphyrin III [extracellular] + H+ [cytosol] + Pi [cytosol]. Transport by Atb Binding Cassette Transporter ABCc2 into Extracellular Space, encoded by ABCC2 or ABCB6. PMID 19656454, 25573285. Closed in the default model.
- vitamin D3 [cytosol] + H+ [inner mitochondria] -> H+ [mitochondria] + vitamin D3 [mitochondria]. MAR02116, encoded by FOSL1. Closed in the default model.
- vitamin D3 [mitochondria] -> vitamin D3 [cytosol]. Vitamin D3 Transport from Mitochondria, no gene assigned. Closed in the default model.
- vitamin D3 [cytosol] -> vitamin D3 [mitochondria]. Vitamin D3 Transport in Mitochondria, no gene assigned. Closed in the default model.
- calcitriol [cytosol] <-> calcitriol [mitochondria]. MAR02127, no gene assigned.
- calcitriol + H+ + NADPH + O2 -> calcitetrol + H2O + NADP+ in the mitochondria. MAR02141 (EC 1.14.13.126), encoded by CYP24A1.
- 5-aminolevulinate [cytosol] -> 5-aminolevulinate [mitochondria]. MAR04743, no gene assigned. Closed in the default model.
- ATP [mitochondria] + dADP [cytosol] -> ATP [cytosol] + dADP [mitochondria]. MAR06332, encoded by SLC25A19. PMID 14598172.
- dADP [mitochondria] + dCDP [cytosol] <-> dADP [cytosol] + dCDP [mitochondria]. MAR07804, encoded by SLC25A19.
- ADP [mitochondria] + dADP [cytosol] -> ADP [cytosol] + dADP [mitochondria]. MAR06335, encoded by SLC25A19. PMID 14598172.
- dADP [mitochondria] + dGDP [cytosol] <-> dADP [cytosol] + dGDP [mitochondria]. MAR07806, encoded by SLC25A19.
- dADP [cytosol] + dUDP [mitochondria] <-> dADP [mitochondria] + dUDP [cytosol]. MAR07812, encoded by SLC25A19.
- dADP [cytosol] + dTDP [mitochondria] <-> dADP [mitochondria] + dTDP [cytosol]. MAR07820, encoded by SLC25A19.
- dADP [mitochondria] + dUTP [cytosol] -> dADP [cytosol] + dUTP [mitochondria]. MAR07831, encoded by SLC25A19.
- dADP [mitochondria] + dTTP [cytosol] -> dADP [cytosol] + dTTP [mitochondria]. MAR07838, encoded by SLC25A19.
- dADP [mitochondria] + dCTP [cytosol] -> dADP [cytosol] + dCTP [mitochondria]. MAR07844, encoded by SLC25A19.
- dADP [mitochondria] + dGTP [cytosol] -> dADP [cytosol] + dGTP [mitochondria]. MAR07847, encoded by SLC25A19.
- dADP [mitochondria] + dATP [cytosol] -> dADP [cytosol] + dATP [mitochondria]. MAR07854, encoded by SLC25A19.
- dTDP [cytosol] + dUDP [mitochondria] <-> dTDP [mitochondria] + dUDP [cytosol]. MAR07808, encoded by SLC25A19.
- dGDP [cytosol] + dTDP [mitochondria] <-> dGDP [mitochondria] + dTDP [cytosol]. MAR07818, encoded by SLC25A19.
- dGDP [cytosol] + dUDP [mitochondria] <-> dGDP [mitochondria] + dUDP [cytosol]. MAR07810, encoded by SLC25A19.
- dCDP [mitochondria] + dGDP [cytosol] <-> dCDP [cytosol] + dGDP [mitochondria]. MAR07824, encoded by SLC25A19.
- dCDP [cytosol] + dUDP [mitochondria] <-> dCDP [mitochondria] + dUDP [cytosol]. MAR07814, encoded by SLC25A19.
- dCDP [cytosol] + dTDP [mitochondria] <-> dCDP [mitochondria] + dTDP [cytosol]. MAR07822, encoded by SLC25A19.
- dATP [cytosol] + dCDP [mitochondria] -> dATP [mitochondria] + dCDP [cytosol]. MAR07830, encoded by SLC25A19.
- ADP [mitochondria] + dCDP [cytosol] -> ADP [cytosol] + dCDP [mitochondria]. MAR07825, encoded by SLC25A19.
- dCDP [mitochondria] + dUTP [cytosol] -> dCDP [cytosol] + dUTP [mitochondria]. MAR07832, encoded by SLC25A19.
- ATP [mitochondria] + dCDP [cytosol] -> ATP [cytosol] + dCDP [mitochondria]. MAR07826, encoded by SLC25A19.
- dCDP [mitochondria] + dTTP [cytosol] -> dCDP [cytosol] + dTTP [mitochondria]. MAR07840, encoded by SLC25A19.
- dCDP [mitochondria] + dCTP [cytosol] -> dCDP [cytosol] + dCTP [mitochondria]. MAR07841, encoded by SLC25A19.
- dCDP [mitochondria] + dGTP [cytosol] -> dCDP [cytosol] + dGTP [mitochondria]. MAR07852, encoded by SLC25A19.
- ATP [mitochondria] + dTDP [cytosol] -> ATP [cytosol] + dTDP [mitochondria]. MAR07815, encoded by SLC25A19.
- dTDP [mitochondria] + dUTP [cytosol] -> dTDP [cytosol] + dUTP [mitochondria]. MAR07827, encoded by SLC25A19.
- ADP [mitochondria] + dTDP [cytosol] -> ADP [cytosol] + dTDP [mitochondria]. MAR07816, encoded by SLC25A19.
- dTDP [mitochondria] + dTTP [cytosol] -> dTDP [cytosol] + dTTP [mitochondria]. MAR07836, encoded by SLC25A19.
- dTDP [cytosol] -> dTDP [nucleus]. MAR07856, no gene assigned. Closed in the default model.
- dATP [cytosol] + dTDP [mitochondria] -> dATP [mitochondria] + dTDP [cytosol]. MAR07848, encoded by SLC25A19.
- dGTP [cytosol] + dTDP [mitochondria] -> dGTP [mitochondria] + dTDP [cytosol]. MAR07850, encoded by SLC25A19.
- ATP [mitochondria] + dUDP [cytosol] -> ATP [cytosol] + dUDP [mitochondria]. MAR06334, encoded by SLC25A19. PMID 14598172.
- dUDP [mitochondria] + dUTP [cytosol] -> dUDP [cytosol] + dUTP [mitochondria]. MAR07828, encoded by SLC25A19.
- ADP [mitochondria] + dUDP [cytosol] -> ADP [cytosol] + dUDP [mitochondria]. MAR06337, encoded by SLC25A19. PMID 14598172.
- dTTP [cytosol] + dUDP [mitochondria] -> dTTP [mitochondria] + dUDP [cytosol]. MAR07835, encoded by SLC25A19.
- dUDP [cytosol] -> dUDP [nucleus]. MAR07858, no gene assigned. Closed in the default model.
- dATP [cytosol] + dUDP [mitochondria] -> dATP [mitochondria] + dUDP [cytosol]. MAR07839, encoded by SLC25A19.
- dCTP [cytosol] + dUDP [mitochondria] -> dCTP [mitochondria] + dUDP [cytosol]. MAR07842, encoded by SLC25A19.
- dGTP [cytosol] + dUDP [mitochondria] -> dGTP [mitochondria] + dUDP [cytosol]. MAR07849, encoded by SLC25A19.
- dGDP [mitochondria] + dUTP [cytosol] -> dGDP [cytosol] + dUTP [mitochondria]. MAR07829, encoded by SLC25A19.
- ATP [mitochondria] + dGDP [cytosol] -> ATP [cytosol] + dGDP [mitochondria]. MAR06333, encoded by SLC25A19. PMID 14598172.
- dGDP [mitochondria] + dTTP [cytosol] -> dGDP [cytosol] + dTTP [mitochondria]. MAR07837, encoded by SLC25A19.
- ADP [mitochondria] + dGDP [cytosol] -> ADP [cytosol] + dGDP [mitochondria]. MAR06336, encoded by SLC25A19. PMID 14598172.
- dCTP [cytosol] + dGDP [mitochondria] -> dCTP [mitochondria] + dGDP [cytosol]. MAR07843, encoded by SLC25A19.
- dGDP [mitochondria] + dGTP [cytosol] -> dGDP [cytosol] + dGTP [mitochondria]. MAR07851, encoded by SLC25A19.
- dATP [cytosol] + dGDP [mitochondria] -> dATP [mitochondria] + dGDP [cytosol]. MAR07853, encoded by SLC25A19.
- D-ornithine [cytosol] <-> D-ornithine [peroxisome]. MAR09179, no gene assigned.
- D-ornithine [peroxisome] + H+ [cytosol] -> D-ornithine [cytosol] + H+ [peroxisome]. Transport of Ornithine, Peroxisomal, no gene assigned. PMID 12807890. Closed in the default model.
- N-acetylneuraminate [cytosol] <-> N-acetylneuraminate [nucleus]. MAR05424, no gene assigned.
- PI pool [cytosol] <-> PI pool [nucleus]. MAR08828, no gene assigned.
- GMP [cytosol] -> GMP [nucleus]. MAR08894, no gene assigned. Closed in the default model.
- H+ [cytosol] + N-acetylneuraminate [cytosol] <-> H+ [lysosome] + N-acetylneuraminate [lysosome]. MAR07196, encoded by SLC17A5.
- GMP [cytosol] <-> GMP [lysosome]. MAR07727, no gene assigned.
- GMP [cytosol] <-> GMP [Golgi apparatus]. MAR07331, no gene assigned.
- GDP-L-fucose [cytosol] + GMP [Golgi apparatus] <-> GDP-L-fucose [Golgi apparatus] + GMP [cytosol]. MAR07733, encoded by SLC35C1.
- 7alpha-hydroxycholest-4-en-3-one [cytosol] -> 7alpha-hydroxycholest-4-en-3-one [endoplasmic reticulum]. MAR01672, no gene assigned. PMID 12543708. Closed in the default model.
- 7alpha-hydroxycholest-4-en-3-one [endoplasmic reticulum] + ATP [endoplasmic reticulum] + H2O [endoplasmic reticulum] -> 7alpha-hydroxycholest-4-en-3-one [cytosol] + ADP [endoplasmic reticulum] + H+ [endoplasmic reticulum] + Pi [endoplasmic reticulum]. Active Transport, no gene assigned. PMID 12543708. Closed in the default model.
- 7alpha-hydroxycholest-4-en-3-one [cytosol] + ATP [cytosol] + H2O [cytosol] -> ADP [cytosol] + H+ [cytosol] + Pi [cytosol] + 7alpha-hydroxycholest-4-en-3-one [extracellular]. Transport of 7Alpha-Hydroxycholest-4-En-3-One, Active Transport, encoded by ABCB11 or ABCC3 or ABCC11. PMID 19498215. Closed in the default model.
- 7alpha-hydroxycholest-4-en-3-one [cytosol] + Na+ [cytosol] -> Na+ [extracellular] + 7alpha-hydroxycholest-4-en-3-one [extracellular]. Transport of 7Alpha-Hydroxycholest-4-En-3-One, Sodium Symport, encoded by SLC10A1. PMID 19498215. Closed in the default model.
- apoB100 [cytosol] -> apoB100 [endoplasmic reticulum]. MAR05203, no gene assigned. PMID 12006608. Closed in the default model.
- apoE [cytosol] -> apoE [endoplasmic reticulum]. MAR05211, no gene assigned. PMID 12006608. Closed in the default model.
- etiocholanolone [cytosol] <-> etiocholanolone [endoplasmic reticulum]. MAR09177, no gene assigned.
- ATP [cytosol] + etiocholanolone [endoplasmic reticulum] + H2O [cytosol] -> ADP [cytosol] + etiocholanolone [cytosol] + H+ [cytosol] + Pi [cytosol]. Transport of 3Alpha-Hydroxy-5Beta-Androstan-17-One, Endoplasmatic Reticulum, no gene assigned. PMID 15290871. Closed in the default model.
- ATP [cytosol] + etiocholanolone [cytosol] + H2O [cytosol] -> ADP [cytosol] + etiocholanolone [extracellular] + H+ [cytosol] + Pi [cytosol]. Transport of 3Alpha-Hydroxy-5Beta-Androstan-17-One, Extracellular, encoded by ABCB1. PMID 15290871.
- Pristanoyl Coenzyme A [peroxisome] <-> Pristanoyl Coenzyme A [cytosol]. Transport of Pristanoyl Coenzyme A, Peroxisomal, no gene assigned.
- ATP [cytosol] + H2O [cytosol] + Pristanoyl Coenzyme A [cytosol] -> ADP [cytosol] + H+ [cytosol] + Pi [cytosol] + Pristanoyl Coenzyme A [peroxisome]. Transport of Pristanoylcoa from Cytosol to Peroxisomes., encoded by ABCD3. PMID 11356164. Closed in the default model.
- ATP [cytosol] + H2O [cytosol] + PS-LD pool [extracellular] -> ADP [cytosol] + H+ [cytosol] + Pi [cytosol] + PS-LD pool [cytosol]. Phosphatidylserine Flippase, encoded by ATP8A1 or ATP10A. PMID 10198212, 10856717, 11353404. Closed in the default model.
- ATP [cytosol] + H2O [cytosol] + PS-LD pool [cytosol] -> ADP [cytosol] + H+ [cytosol] + Pi [cytosol] + PS-LD pool [mitochondria]. Phosphatidylserine Flippase, encoded by ATP8A1 or ATP10A. PMID 10198212, 10856717, 11353404. Closed in the default model.
- PS-LD pool [extracellular] <-> PS-LD pool [cytosol]. Transport of Phosphatidylserine (EC 2.7.8.8), no gene assigned.
- ATP [cytosol] + H2O [cytosol] + PS-LD pool [cytosol] -> ADP [cytosol] + H+ [cytosol] + Pi [cytosol] + PS-LD pool [extracellular]. Phosphatidylserine Transport by ABCa1, encoded by ABCA1. Closed in the default model.
- cholesterol-ester pool [extracellular] <-> cholesterol-ester pool [cytosol]. Cholesterol Ester Transporter, no gene assigned. PMID 12840657.
- cholesterol-ester pool [cytosol] -> cholesterol-ester pool [extracellular]. Transport of Cholesterol Ester, no gene assigned. Closed in the default model.
- HCO3- [cytosol] <-> HCO3- [mitochondria]. Free Diffusion, no gene assigned. PMID 911815.
- cobamide-coenzyme [cytosol] -> cobamide-coenzyme [extracellular]. Release of B12 by SIMPle Diffusion, no gene assigned. Closed in the default model.
- cobamide-coenzyme [extracellular] -> cobamide-coenzyme [cytosol]. Transport of Adenosylcobalamin into the Intestine, encoded by CUBN and CBLIF and AMN. PMID 19832808. Closed in the default model.
- H+ [extracellular] + Glycylproline [extracellular] -> H+ [cytosol] + Glycylproline [cytosol]. Transport of Glycylproline by the Apical Pept1 Amino Acid Transporters, encoded by SLC15A1. PMID 7858848, 14965252, 14977407, 10330047. Closed in the default model.
- Glycylproline [cytosol] <-> Glycylproline [extracellular]. Transport of Glycylproline, no gene assigned. PMID 24870542.
- H+ [extracellular] + Leucylleucine [extracellular] -> H+ [cytosol] + Leucylleucine [cytosol]. Transport of Leucylleucine by the Apical Pept1 Amino Acid Transporters, encoded by SLC15A1. PMID 7858848, 14965252, 14977407, 10330047. Closed in the default model.
- Leucylleucine [cytosol] <-> Leucylleucine [extracellular]. Transport of Leucylleucine, Reversible, no gene assigned. PMID 24870542.
- H+ [extracellular] + L-Prolinylglycine [extracellular] -> H+ [cytosol] + L-Prolinylglycine [cytosol]. Transport of Prolylglycine by the Apical Pept1 Amino Acid Transporters, encoded by SLC15A1. PMID 7858848, 14965252, 14977407, 10330047. Closed in the default model.
- L-Prolinylglycine [cytosol] <-> L-Prolinylglycine [extracellular]. Transport of Prolylglycine, no gene assigned. PMID 24870542.
- ATP [cytosol] + H2O [cytosol] + retinal [extracellular] -> ADP [cytosol] + H+ [cytosol] + Pi [cytosol] + retinal [cytosol]. Vitamin Transport by ABCa4, encoded by ABCA4. Closed in the default model.
- retinal [cytosol] <-> retinal [extracellular]. Transport of Retinal, no gene assigned. PMID 24870542.
- Na+ [cytosol] + O-propanoylcarnitine [cytosol] -> Na+ [extracellular] + O-propanoylcarnitine [extracellular]. Transport of O-Propanoylcarnitine, encoded by SLC22A5. Closed in the default model.
- O-propanoylcarnitine [cytosol] <-> O-propanoylcarnitine [extracellular]. Transport of O-Propanoylcarnitine, Sodium Symport, no gene assigned.
- O-propanoylcarnitine [extracellular] -> O-propanoylcarnitine [cytosol]. Transport of O-Propanoylcarnitine, no gene assigned. Closed in the default model.
- (6Z,9Z)-octadecadienoylcarnitine [cytosol] + Na+ [cytosol] -> Na+ [extracellular] + (6Z,9Z)-octadecadienoylcarnitine [extracellular]. Transport of 6Z,9Z-Octadecadienoylcarnitine, encoded by SLC22A5. Closed in the default model.
- (6Z,9Z)-octadecadienoylcarnitine [extracellular] <-> (6Z,9Z)-octadecadienoylcarnitine [cytosol]. Transport of 6Z,9Z-Octadecadienoylcarnitine, no gene assigned.
- Na+ [cytosol] + octadecenoylcarnitine(5) [cytosol] -> Na+ [extracellular] + octadecenoylcarnitine(5) [extracellular]. Transport of L-Oleoylcarnitine, encoded by SLC22A5. Closed in the default model.
- octadecenoylcarnitine(5) [extracellular] <-> octadecenoylcarnitine(5) [cytosol]. Transport of L-Oleoylcarnitine, no gene assigned.
- Na+ [cytosol] + stearoylcarnitine [cytosol] -> Na+ [extracellular] + stearoylcarnitine [extracellular]. Transport of O-Octadecanoyl-R-Carnitine, encoded by SLC22A5. Closed in the default model.
- stearoylcarnitine [extracellular] <-> stearoylcarnitine [cytosol]. Transport of O-Octadecanoyl-R-Carnitine, no gene assigned.
- Na+ [cytosol] + palmitoleoyl-carnitine [cytosol] -> Na+ [extracellular] + palmitoleoyl-carnitine [extracellular]. Transport of Palmitoleoyl-Carnitine, encoded by SLC22A5. Closed in the default model.
- palmitoleoyl-carnitine [extracellular] <-> palmitoleoyl-carnitine [cytosol]. Transport of Palmitoleoyl-Carnitine, no gene assigned.
- (9E)-octadecenoylcarnitine [cytosol] + Na+ [cytosol] <-> Na+ [extracellular] + (9E)-octadecenoylcarnitine [extracellular]. Transport of Elaidic Carnitine, Sodium Symport (EC 3.1.1.4), no gene assigned.
- (9E)-octadecenoylcarnitine [extracellular] -> (9E)-octadecenoylcarnitine [cytosol]. Transport of Elaidic Carnitine, no gene assigned. Closed in the default model.
- (9E)-octadecenoylcarnitine [cytosol] -> (9E)-octadecenoylcarnitine [extracellular]. Transport of Elaidic Carnitine by Diffusion, no gene assigned. Closed in the default model.
- Na+ [cytosol] + tetradecenoylcarnitine(5) [cytosol] <-> Na+ [extracellular] + tetradecenoylcarnitine(5) [extracellular]. Transport of Tetradecanoyl Carnitine, Sodium Symport (EC 3.1.1.4), no gene assigned.
- tetradecenoylcarnitine(5) [extracellular] -> tetradecenoylcarnitine(5) [cytosol]. Transport of Tetradecanoyl Carnitine, no gene assigned. Closed in the default model.
- 12(S)-HPETE [cytosol] + ATP [cytosol] + H2O [cytosol] -> 12(S)-HPETE [extracellular] + ADP [cytosol] + H+ [cytosol] + Pi [cytosol]. Transport of 12-Hydroperoxyeicosa-5, 8, 10, 14-Tetraenoate, by FATP (EC 3.1.1.4), no gene assigned. PMID 9831619, 5555776, 23104810. Closed in the default model.
- 12(S)-HPETE [extracellular] -> 12(S)-HPETE [cytosol]. Transport of 12-Hydroperoxyeicosa-5, 8, 10, 14-Tetraenoate, by Diffusion, no gene assigned. PMID 17494091, 17164132, 8593700.
- 15(S)-HPETE [cytosol] + ATP [cytosol] + H2O [cytosol] -> ADP [cytosol] + H+ [cytosol] + Pi [cytosol] + 15(S)-HPETE [extracellular]. Transport of 15(S)-HPETE, Active Transport (EC 3.1.1.4), no gene assigned. PMID 23104810. Closed in the default model.
- 15(S)-HPETE [extracellular] -> 15(S)-HPETE [cytosol]. Transport of 15(S)-HPETE, Diffusion, no gene assigned. PMID 17494091, 17164132, 8593700.
- 5-aminolevulinate [cytosol] + 2 H+ [cytosol] <-> 2 H+ [extracellular] + 5-aminolevulinate [extracellular]. Transport of 5-Amino-4-Oxopentanoate, Proton Symport (EC 3.1.1.4), no gene assigned. PMID 11752223.
- H+ [extracellular] + 5-aminolevulinate [extracellular] -> 5-aminolevulinate [cytosol] + H+ [cytosol]. 5-Aminolevulinate Transport in via Proton Symport, no gene assigned. PMID 21749716. Closed in the default model.
- 11,12-EET [cytosol] + ATP [cytosol] + H2O [cytosol] -> ADP [cytosol] + H+ [cytosol] + Pi [cytosol] + 11,12-EET [extracellular]. Transport of 11, 12-EET, FATP, no gene assigned. PMID 23104810. Closed in the default model.
- 11,12-EET [extracellular] -> 11,12-EET [cytosol]. Transport of 11, 12-EET, Diffusion, no gene assigned. PMID 17494091, 17164132, 8593700.
- 14,15-EET [cytosol] + ATP [cytosol] + H2O [cytosol] -> ADP [cytosol] + H+ [cytosol] + Pi [cytosol] + 14,15-EET [extracellular]. Transport of 14, 15-EET, Active Transport, no gene assigned. PMID 9831619, 5555776, 23104810. Closed in the default model.
- 14,15-EET [extracellular] -> 14,15-EET [cytosol]. Transport of 14, 15-EET, Diffusion, no gene assigned. PMID 17494091, 17164132, 8593700.
- 12(S)-HHT [cytosol] + ATP [cytosol] + H2O [cytosol] -> ADP [cytosol] + H+ [cytosol] + Pi [cytosol] + 12(S)-HHT [extracellular]. Transport of 12S-HHT, FATP, no gene assigned. PMID 24653705, 9831619, 5555776, 23104810.
- 12(S)-HHT [extracellular] -> 12(S)-HHT [cytosol]. Transport of 12S-HHT by Diffusion, no gene assigned. PMID 17494091, 17164132, 8593700. Closed in the default model.
- 15(S)-HETrE [cytosol] + ATP [cytosol] + H2O [cytosol] -> ADP [cytosol] + H+ [cytosol] + Pi [cytosol] + 15(S)-HETrE [extracellular]. Transport of 15-Hydroxy- (8Z, 11Z, 13E)-Eicosatrienoate, Active Transport, no gene assigned. PMID 24653705, 9831619, 5555776, 23104810. Closed in the default model.
- ATP [cytosol] + H2O [cytosol] + 15(S)-HETrE [extracellular] -> 15(S)-HETrE [cytosol] + ADP [cytosol] + H+ [cytosol] + Pi [cytosol]. Transport of 15-Hydroxy- (8Z, 11Z, 13E)-Eicosatrienoate, Active, encoded by SLC27A5 or SLC27A6 or SLC27A1 or SLC27A2 or SLC27A3 or SLC27A4. PMID 16868315, 17901542, 16357361, 17495600.
- 15(S)-HEPE [cytosol] + ATP [cytosol] + H2O [cytosol] -> ADP [cytosol] + H+ [cytosol] + Pi [cytosol] + 15(S)-HEPE [extracellular]. Transport of 15(S)-HEPE, Active Transport, no gene assigned. PMID 24653705, 9831619, 5555776, 23104810. Closed in the default model.
- 15(S)-HEPE [extracellular] -> 15(S)-HEPE [cytosol]. Transport of 15(S)-HEPE, Diffusion, no gene assigned. PMID 17494091, 17164132, 8593700.
- 14,15-DiHETE [cytosol] + ATP [cytosol] + H2O [cytosol] -> ADP [cytosol] + H+ [cytosol] + Pi [cytosol] + 14,15-DiHETE [extracellular]. Transport of 14, 15-DIHETE, Active Transport, no gene assigned. PMID 24653705, 9831619, 5555776, 23104810.
- 14,15-DiHETE [extracellular] -> 14,15-DiHETE [cytosol]. Transport of 14, 15-DIHETE, Diffusion, no gene assigned. PMID 17494091, 17164132, 8593700. Closed in the default model.
- chloride [extracellular] + malonate [cytosol] -> chloride [cytosol] + malonate [extracellular]. Malonate Transport, Antiport with Chloride, no gene assigned. PMID 3627105. Closed in the default model.
- chloride [extracellular] + 2 Na+ [extracellular] + L-cysteate [extracellular] -> chloride [cytosol] + L-cysteate [cytosol] + 2 Na+ [cytosol]. Transport of L-Cysteate, Taurine Transport System, no gene assigned. PMID 4716833. Closed in the default model.